One subsystem of KBase model GCF_000493735.1, a genome-scale metabolic model of Carnobacterium inhibens subsp. gilichinskyi: 6 reactions and 8 genes.
The model file names no subsystems; reactions are grouped by the subsystem or pathway that their identifiers have in BiGG, VMH, KEGG or MetaCyc, so a group may be only a fragment of its pathway.

reaction | equation | compartment | EC | gene rule | PMID
ATP:D-fructose-1-phosphate 6-phosphotransferase | ATP + D-fructose-1-phosphate <=> ADP + H+ + D-fructose-1,6-bisphosphate | cytosol | 2.7.1.56 | Q783_RS05660 and Q783_RS09235 | -
D-Fructose 1-phosphate D-glyceraldehyde-3-phosphate-lyase | D-fructose-1-phosphate <=> Glycerone-phosphate + D-Glyceraldehyde | cytosol | 4.1.2.13 | Q783_RS01035 | -
GDP-L-fucose:NADP+ 4-oxidoreductase (3,5-epimerizing) | NADP + GDP-L-fucose <=> NADPH + H+ + GDP-4-dehydro-D-rhamnose | cytosol | 1.1.1.271 | Q783_RS06765 | -
D-Mannose 6-phosphate 1,6-phosphomutase | D-mannose-6-phosphate <=> D-Mannose1-phosphate | cytosol | 5.4.2.8 | Q783_RS01475 and Q783_RS06070 | -
GDP:D-mannose-1-phosphate guanylyltransferase | GDP + D-Mannose1-phosphate <=> Phosphate + GDP-mannose | cytosol | 2.7.7.22 | Q783_RS06755 | -
GDP-mannose 4,6-hydro-lyase (GDP-4-dehydro-6-deoxy-D-mannose-forming) | GDP-mannose => H2O + GDP-4-dehydro-D-rhamnose | cytosol | 4.2.1.47 | Q783_RS06770 | -

Subsystem: Fructose and mannose metabolism